De Novo Triacylglycerol Biosynthesis TG(a-21:0/19:0/15:0) (PW164210)

Organism: Bos taurus
Category: Metabolic
Propagated by homology from PW039005

Description:
A triglyceride (TG, triacylglycerol, TAG, or triacylglyceride) is an ester derived from glycerol and three fatty acids. Triglycerides are the main constituents of body fat in humans and other animals, as well as vegetable fat. They are also present in the blood to enable the bidirectional transference of adipose fat and blood glucose from the liver, and are a major component of human skin oils. (Wikipedia) De novo biosynthesis of triglycerides is also known as the phosphatidic acid pathway, and it is mainly associated with the liver and adipose tissue. All membrane-localized enzymes are coloured dark green in the image. First, dihydroxyacetone phosphate (or glycerone phosphate) from glycolysis is used by the cytosolic enzyme glycerol-3-phosphate dehydrogenase [NAD(+)] to synthesize sn-glycerol 3-phosphate. Second, the mitochondrial outer membrane enzyme glycerol-3-phosphate acyltransferase esterifies an acyl-group to the sn-1 position of sn-glycerol 3-phosphate to form 1-acyl-sn-glycerol 3-phosphate (lysophosphatidic acid or LPA). The next three steps are localized to the endoplasmic reticulum membrane. The enzyme 1-acyl-sn-glycerol-3-phosphate acyltransferase converts LPA into phosphatidic acid (1,2-diacyl-sn-glycerol 3-phosphate) by esterifying an acyl-group to the sn-2 position of the glycerol backbone. Next, magnesium-dependent phosphatidate phosphatase catalyzes the conversion of phosphatidic acid into diacylglycerol. Last, the enzyme diacylglycerol O-acyltransferase synthesizes triacylglycerol from diacylglycerol and a fatty acyl-CoA.

Proteins:
Glycerol-3-phosphate dehydrogenase [NAD(+)], cytoplasmic (GPD1, Q5EA88)

Metabolites:
Anteisoheneicosanoyl-CoA; Coenzyme A; DG(a-21:0/19:0/0:0); Dihydroxyacetone phosphate; Glycerol 3-phosphate; Hydrogen Ion; LysoPA(a-21:0/0:0); NAD; NADH; Nonadecanoyl-CoA; PA(a-21:0/19:0); Pentadecanoyl-CoA; Phosphate; TG(a-21:0/19:0/15:0); Water

Reactions among these elements:
1. Dihydroxyacetone phosphate + NADH => Glycerol 3-phosphate + NAD; enzyme: Glycerol-3-phosphate dehydrogenase [NAD(+)], cytoplasmic (GPD1)
2. Anteisoheneicosanoyl-CoA + Glycerol 3-phosphate => Coenzyme A + LysoPA(a-21:0/0:0); enzyme: Glycerol-3-phosphate acyltransferase (GNPAT)
3. LysoPA(a-21:0/0:0) + Nonadecanoyl-CoA => Coenzyme A + PA(a-21:0/19:0); enzyme: 1-Acyl-sn-glycerol-3-phosphate acyltransferase
4. PA(a-21:0/19:0) + Water => DG(a-21:0/19:0/0:0) + Phosphate; enzyme: Phosphatidate phosphatase
5. DG(a-21:0/19:0/0:0) + Pentadecanoyl-CoA => TG(a-21:0/19:0/15:0) + Coenzyme A; enzyme: Diacylglycerol O-acyltransferase